Peptidoglycan biosynthesis - Bacillus sp. V3
KEGG pathway bacv00550
Organism: Bacillus sp. V3 (Prokaryotes > Bacteria > Bacilli > Bacillus)
The steps and any description are KEGG's general ones. This genome's genes are matched to them by orthology.
Only part of this genome's gene assignments is listed here.
Class: Metabolism > Glycan biosynthesis and metabolism

Peptidoglycan is a macromolecule made of long aminosugar strands cross-linked by short peptides. It forms the cell wall in bacteria surrounding the cytoplasmic membrane. The glycan strands are typically comprised of repeating N-acetylglucosamine (GlcNAc) and N-acetylmuramic acid (MurNAc) disaccharides. Each MurNAc is linked to a peptide of three to five amino acid residues. Disaccharide subunits are first assembled on the cytoplasmic side of the bacterial membrane on a polyisoprenoid anchor (lipid I and II). Polymerization of disaccharide subunits by transglycosylases and cross-linking of glycan strands by transpeptidases occur on the other side of the membrane. Bacterial cell wall biosynthesis inhibitors form a major class of antibiotics.

Reactions:
- UDP-N-acetyl-alpha-D-glucosamine => UDP-N-acetyl-3-(1-carboxyvinyl)-D-glucosamine. Phosphoenolpyruvate + UDP-N-acetyl-alpha-D-glucosamine <=> UDP-N-acetyl-3-(1-carboxyvinyl)-D-glucosamine + Orthophosphate (R00660, EC 2.5.1.7). Catalysed by UDP-N-acetylglucosamine 1-carboxyvinyltransferase: murA (I7V34_15325), I7V34_15505.
- UDP-N-acetyl-3-(1-carboxyvinyl)-D-glucosamine => UDP-N-acetylmuramate. UDP-N-acetylmuramate + NAD+ <=> UDP-N-acetyl-3-(1-carboxyvinyl)-D-glucosamine + NADH + H+ (R03191, EC 1.3.1.98). Catalysed by UDP-N-acetylmuramate dehydrogenase: murB (I7V34_13945).
- UDP-N-acetylmuramoyl-L-alanine => UDP-N-acetylmuramoyl-L-alanyl-D-glutamate. ATP + UDP-N-acetylmuramoyl-L-alanine + D-Glutamate <=> ADP + Orthophosphate + UDP-N-acetylmuramoyl-L-alanyl-D-glutamate (R02783, EC 6.3.2.9). Catalysed by UDP-N-acetylmuramoylalanine--D-glutamate ligase: I7V34_03425.
- UDP-N-acetylmuramoyl-L-alanyl-gamma-D-glutamyl-L-lysine + D-Alanyl-D-alanine => UDPMurNAc(oyl-L-Ala-D-gamma-Glu-L-Lys-D-Ala-D-Ala). ATP + UDP-N-acetylmuramoyl-L-alanyl-gamma-D-glutamyl-L-lysine + D-Alanyl-D-alanine <=> ADP + Orthophosphate + UDPMurNAc(oyl-L-Ala-D-gamma-Glu-L-Lys-D-Ala-D-Ala) (R04573, EC 6.3.2.10). Catalysed by UDP-N-acetylmuramoyl-tripeptide--D-alanyl-D-alanine ligase: I7V34_11130.
- UDP-N-acetylmuramoyl-L-alanyl-gamma-D-glutamyl-meso-2,6-diaminopimelate + D-Alanyl-D-alanine => UDP-N-acetylmuramoyl-L-alanyl-D-glutamyl-6-carboxy-L-lysyl-D-alanyl-D-alanine. ATP + UDP-N-acetylmuramoyl-L-alanyl-gamma-D-glutamyl-meso-2,6-diaminopimelate + D-Alanyl-D-alanine <=> ADP + Orthophosphate + UDP-N-acetylmuramoyl-L-alanyl-D-glutamyl-6-carboxy-L-lysyl-D-alanyl-D-alanine (R04617, EC 6.3.2.10). Catalysed by UDP-N-acetylmuramoyl-tripeptide--D-alanyl-D-alanine ligase: I7V34_11130.
- UDP-N-acetyl-3-(1-carboxyvinyl)-D-glucosamine => UDP-N-acetylmuramate. UDP-N-acetylmuramate + NADP+ <=> UDP-N-acetyl-3-(1-carboxyvinyl)-D-glucosamine + NADPH + H+ (R03192, EC 1.3.1.98). Catalysed by UDP-N-acetylmuramate dehydrogenase: murB.

Other genes on the map:
- ftsW (I7V34_03170): peptidoglycan glycosyltransferase [K03588; EC 2.4.99.28]
- spoVE (I7V34_03430): peptidoglycan glycosyltransferase [K03588; EC 2.4.99.28]
- I7V34_16705: D-alanyl-D-alanine carboxypeptidase [K07258; EC 3.4.16.4]
- I7V34_03405: stage V sporulation protein D [K08384]
